Cardiolipin Biosynthesis CL(i-12:0/i-12:0/18:0/23:0) (SMP0431086)

Organism: Mus musculus
Category: Metabolite Pathway / Metabolic

Summary:
Cardiolipin (CL) is an important component of the inner mitochondrial membrane where it constitutes about 20% of the total lipid composition. It is essential for the optimal function of numerous enzymes that are involved in mitochondrial energy metabolism (Wikipedia). Cardiolipin biosynthesis occurs mainly in the mitochondria, but there also exists an alternative synthesis route for CDP-diacylglycerol that takes place in the endoplasmic reticulum. This second route may supplement this pathway. All membrane-localized enzymes are coloured dark green in the image. First, dihydroxyacetone phosphate (or glycerone phosphate) from glycolysis is used by the cytosolic enzyme glycerol-3-phosphate dehydrogenase [NAD(+)] to synthesize sn-glycerol 3-phosphate. Second, the mitochondrial outer membrane enzyme glycerol-3-phosphate acyltransferase esterifies an acyl-group to the sn-1 position of sn-glycerol 3-phosphate to form 1-acyl-sn-glycerol 3-phosphate (lysophosphatidic acid or LPA). Third, the enzyme 1-acyl-sn-glycerol-3-phosphate acyltransferase converts LPA into phosphatidic acid (PA or 1,2-diacyl-sn-glycerol 3-phosphate) by esterifying an acyl-group to the sn-2 position of the glycerol backbone. PA is then transferred to the inner mitochondrial membrane to continue cardiolipin synthesis. Fourth, magnesium-dependent phosphatidate cytidylyltransferase catalyzes the conversion of PA into CDP-diacylglycerol. Fifth, CDP-diacylglycerol--glycerol-3-phosphate 3-phosphatidyltransferase synthesizes phosphatidylglycerophosphate (PGP). Sixth, phosphatidylglycerophosphatase and protein-tyrosine phosphatase dephosphorylates PGP to form phosphatidylglycerol (PG). Last, cardiolipin synthase catalyzes the synthesis of cardiolipin by transferring a phosphatidyl group from a second CDP-diacylglycerol to PG. It requires a divalent metal cation cofactor.

Proteins:
Glycerol-3-phosphate dehydrogenase [NAD(+)], cytoplasmic (Gpd1, P13707); Glycerol-3-phosphate dehydrogenase [NAD(+)], cytoplasmic (Gpd1, Q5DTS5); 1-Acyl-sn-glycerol-3-phosphate acyltransferase epsilon (Agpat5, Q9D1E8); 1-acyl-sn-glycerol-3-phosphate acyltransferase epsilon (Agpat5, Q8CGN6); Phosphatidate cytidylyltransferase 2 (Cds2, Q99L43); Phosphatidate cytidylyltransferase 2 (Cds2, Q6NSU1); CDP-diacylglycerol--glycerol-3-phosphate 3-phosphatidyltransferase, mitochondrial (Pgs1, Q8BHF7); CDP-diacylglycerol--glycerol-3-phosphate 3-phosphatidyltransferase, mitochondrial (Pgs1, Q8R4R7); Phosphatidylglycerophosphatase and protein-tyrosine phosphatase 1 (Ptpmt1, Q66GT5); Phosphatidylglycerophosphatase and protein-tyrosine phosphatase 1 (Ptpmt1, Q9D622); Glycerol-3-phosphate acyltransferase; Cardiolipin synthase

Genes in the diagram:
Gpam, Crls1

Metabolites:
CDP-DG(i-12:0/i-12:0); Coenzyme A; Cytidine monophosphate; Cytidine triphosphate; Dihydroxyacetone phosphate; Glycerol 3-phosphate; Hydrogen Ion; Isododecanoyl-CoA; LysoPA(i-12:0/0:0); NAD; NADH; PA(i-12:0/i-12:0); PG(16:0/16:0); PGP(i-12:0/i-12:0); Phosphate; Pyrophosphate; Water

Reactions among these elements:
1. Dihydroxyacetone phosphate + NADH => Glycerol 3-phosphate + NAD; catalyst: Glycerol-3-phosphate dehydrogenase [NAD(+)], cytoplasmic (Gpd1)
2. Isododecanoyl-CoA + Glycerol 3-phosphate => Coenzyme A + LysoPA(i-12:0/0:0); catalyst: Glycerol-3-phosphate acyltransferase
3. LysoPA(i-12:0/0:0) + Isododecanoyl-CoA => PA(i-12:0/i-12:0) + Coenzyme A; catalyst: 1-Acyl-sn-glycerol-3-phosphate acyltransferase epsilon
4. Cytidine triphosphate + PA(i-12:0/i-12:0) => Pyrophosphate + CDP-DG(i-12:0/i-12:0); catalyst: Phosphatidate cytidylyltransferase 2
5. CDP-DG(i-12:0/i-12:0) + Glycerol 3-phosphate => PGP(i-12:0/i-12:0) + Cytidine monophosphate; catalyst: CDP-diacylglycerol--glycerol-3-phosphate 3-phosphatidyltransferase, mitochondrial

References:
PMID 3027100, PMID 3755721, PMID 3015943, PMID 1721057, PMID 16682971, PMID 16141072